One subsystem of AGORA2 Streptococcus agalactiae MRI Z1 214, a genome-scale metabolic model of Streptococcus agalactiae MRI Z1 214, version 2.01: 10 reactions and 17 genes.

1. tRNA uracil 4-sulfurtransferase
   Adenylyl-[ThiS protein] + S-sulfanylcysteine-[IscS protein] + NADPH <-> AMP + HS-[IscS protein] + NADP+ + Thiocarboxy-[ThiS protein]  (cytosol)
   Genes: 1154877.3.2061_21.peg

2. thiazole phosphate synthesis
   ATP + L-cysteine + 1-deoxy-D-xylulose 5-phosphate + L-tyrosine -> 4-Hydroxy-benzyl alcohol + 4-Methyl-5-(2-phosphoethyl)-thiazole + L-alanine + AMP + CO2 + H2O + H+ + Diphosphate  (cytosol)
   Genes: unknown genes and (WP_000639602.1 or WP_000863499.1 or WP_000173345.1 or SAG0162_RS14880) and unknown gene

3. thiamine-phosphate diphosphorylase, EC 2.5.1.3
   2-Methyl-4-amino-5-hydroxymethylpyrimidine diphosphate + 4-Methyl-5-(2-phosphoethyl)-thiazole + H+ -> Diphosphate + Thiamin monophosphate  (cytosol)
   Genes: SAG0162_RS18535

4. thiamine-phosphate kinase, EC 2.7.4.16
   ATP + Thiamin monophosphate -> ADP + Thiamine diphosphate  (cytosol)
   Genes: SAG0162_RS13970 or WP_000241524.1

5. Thiamine-phosphate diphosphorylase
   2-Methyl-4-amino-5-hydroxymethylpyrimidine diphosphate + 4-Methyl-5-[2-(phosphonooxy)ethyl]-1,3-thiazole-2-carboxylate + 2 H+ <-> CO2 + Diphosphate + Thiamin monophosphate  (cytosol)
   Genes: 1154877.3.1119_5.peg

6. Thiamin Pyrophosphokinase (Ec 2.7.6.2)
   ATP + Thiamin -> AMP + H+ + Thiamine diphosphate  (cytosol)
   Genes: SAG0162_RS19090

7. thiaminase, EC 3.5.99.2
   H2O + Thiamin -> 4-Amino-5-hydroxymethyl-2-methylpyrimidine + 4-Methyl-5-(2-hydroxyethyl)-thiazole + H+  (cytosol)
   Genes: SAG0162_RS0112610 or (WP_001263958.1 or SAG0162_RS17520)

8. hydroxymethylpyrimidine kinase (ATP), EC 2.7.1.49
   4-Amino-5-hydroxymethyl-2-methylpyrimidine + ATP -> 4-Amino-2-methyl-5-phosphomethylpyrimidine + ADP + H+  (cytosol)
   Genes: SAG0162_RS18545

9. phosphomethylpyrimidine kinase, EC 2.7.4.7
   4-Amino-2-methyl-5-phosphomethylpyrimidine + ATP -> 2-Methyl-4-amino-5-hydroxymethylpyrimidine diphosphate + ADP  (cytosol)
   Genes: 1154877.3.1121_18.peg

10. hydroxyethylthiazole kinase, EC 2.7.1.50
   4-Methyl-5-(2-hydroxyethyl)-thiazole + ATP -> 4-Methyl-5-(2-phosphoethyl)-thiazole + ADP + H+  (cytosol)
   Genes: WP_000280420.1 or SAG0162_RS18540

Genes: WP_000280420.1, SAG0162_RS18540, SAG0162_RS18545, 1154877.3.1121_18.peg, 1154877.3.2061_21.peg, WP_000639602.1, WP_000863499.1, WP_000173345.1, SAG0162_RS14880, SAG0162_RS19090, SAG0162_RS0112610, WP_001263958.1, SAG0162_RS17520, SAG0162_RS13970, WP_000241524.1, SAG0162_RS18535, 1154877.3.1119_5.peg

Subsystem: Thiamine metabolism